ABA precursors in an organism or community that the file does not name
Subsystem of Model Exported from COBRA Toolbox (emilpaulitz/PCM), a genome-scale metabolic model of an organism or community that the file does not name. It holds 10 reactions and 3 genes.

1. violaxanthin-neoxanthin isomerase (epoxide-opening) (R06948), EC 5.3.99.9
   Violaxanthin + 0.447201 prot_standard → neoxanthin  (chloroplast)

2. violaxanthin-neoxanthin isomerase (epoxide-opening) (reversible) (R06948_REV), EC 5.3.99.9
   neoxanthin + 0.447201 prot_standard → Violaxanthin  (chloroplast)

3. rxn04758 (R06949_EXP_1), EC 1.14.15.24
   neoxanthin + 7.73132 prot_G01173 → 9'-cis-Neoxanthin  (chloroplast)
   Genes: ATN13_4G32730

4. R06949 (reversible) (R06949_REV_EXP_1), EC 1.14.15.24
   9'-cis-Neoxanthin + 7.73132 prot_G01173 → neoxanthin  (chloroplast)
   Genes: ATN13_4G32730

5. rxn04758 (R06949_EXP_2), EC 1.14.15.24
   neoxanthin + 0.457422 prot_G01418 → 9'-cis-Neoxanthin  (chloroplast)
   Genes: ATN13_5G51690

6. R06949 (reversible) (R06949_REV_EXP_2), EC 1.14.15.24
   9'-cis-Neoxanthin + 0.457422 prot_G01418 → neoxanthin  (chloroplast)
   Genes: ATN13_5G51690

7. 9'-cis-Neoxanthin:9-cis-epoxycarotenoid dioxygenase (R06952), EC 1.13.11.51
   O2, oxygen + 9'-cis-Neoxanthin + 0.677091 prot_G00866 → Xanthoxin + C25-Allenic-apo-aldehyde  (chloroplast)
   Genes: ATN13_3G23570

8. 9'-cis-Neoxanthin:9-cis-epoxycarotenoid dioxygenase (reversible) (R06952_REV), EC 1.13.11.51
   Xanthoxin + C25-Allenic-apo-aldehyde + 0.447589 prot_G00866 → O2, oxygen + 9'-cis-Neoxanthin  (chloroplast)
   Genes: ATN13_3G23570

9. Xanthoxin transporter, precursor for ABA production (Tr_xanth)
   Xanthoxin [chloroplast] → Xanthoxin [cytosol]
   Note: 10.1073/pnas.2502160122

Boundary reactions, chloroplast, leaves the system: C25-Allenic-apo-aldehyde.

Genes: ATN13_4G32730, ATN13_5G51690, ATN13_3G23570